Pathway: Nucleotide excision repair - Streptococcus thermophilus LMD-9
KEGG pathway ste03420
Organism: Streptococcus thermophilus LMD-9 (Prokaryotes > Bacteria > Bacilli > Streptococcus)
Projected from a reference pathway through KEGG orthologs, so not all of it need apply to this organism.
Class: Genetic Information Processing > Replication and repair

Nucleotide excision repair (NER) is a mechanism to recognize and repair bulky DNA damage caused by compounds, environmental carcinogens, and exposure to UV-light. In humans hereditary defects in the NER pathway are linked to at least three diseases: xeroderma pigmentosum (XP), Cockayne syndrome (CS), and trichothiodystrophy (TTD). The repair of damaged DNA involves at least 30 polypeptides within two different sub-pathways of NER known as transcription-coupled repair (TCR-NER) and global genome repair (GGR-NER). TCR refers to the expedited repair of lesions located in the actively transcribed strand of genes by RNA polymerase II (RNAP II). In GGR-NER the first step of damage recognition involves XPC-hHR23B complex together with XPE complex (in prokaryotes, uvrAB complex). The following steps of GGR-NER and TCR-NER are similar.

## Genes
  STER_0007: Transcription-repair coupling factor (superfamily II helicase) [K03723; EC 5.6.2.4]
  STER_1722: Excinuclease ABC subunit A [K03701]
  STER_1457: Excinuclease ABC subunit B [K03702]
  STER_1280: Excinuclease ABC subunit C [K03703]
  STER_0994: ATP-dependent DNA helicase PcrA [K03657; EC 5.6.2.4]
  STER_1736: DNA polymerase I [K02335; EC 2.7.7.7]
  STER_1513: NAD-dependent DNA ligase [K01972; EC 6.5.1.2]
